One subsystem of AGORA2 Methyloversatilis universalis Fam50001, a genome-scale metabolic model of Methyloversatilis universalis Fam50001, version 2.01: 7 reactions and 9 genes.
Reactions are grouped by the subsystem they have in other AGORA2 strains.

- N-acetyl-D-mannosamine + H2O + Phosphoenolpyruvate => N-acetylneuraminate + phosphate in the cytoplasm. N-acetylneuraminate synthase (EC 2.5.1.56, 4.1.3.19), encoded by g.216519.CDS.2890.
- N-acetylneuraminate + CTP => CMP-N-acetyl-beta-neuraminate(2-) + Diphosphate in the cytoplasm. CMP Sialic Acid Synthase (EC 2.7.7.43), encoded by g.216519.CDS.2241.
- D-Fructose 6-phosphate + L-glutamine => D-Glucosamine 6-phosphate + L-glutamate in the cytoplasm. Glutamine-Fructose-6-Phosphate Transaminase (EC 2.6.1.16), encoded by g.216519.CDS.3136.
- N-Acetyl-D-glucosamine 1-phosphate + H+ + UTP => Diphosphate + UDP-N-acetyl-alpha-D-glucosamine(2-) in the cytoplasm. UDP-N-Acetylglucosamine Diphosphorylase (EC 2.7.7.23), encoded by g.216519.CDS.3817 and g.216519.CDS.3817.
- UDP-N-acetyl-alpha-D-glucosamine(2-) <=> UDP-N-acetyl-D-galactosamine(2-) in the cytoplasm. UDP-N-Acetylglucosamine 4-Epimerase (EC 5.1.3.7), encoded by g.216519.CDS.1534 or g.216519.CDS.2757 or g.216519.CDS.2909.
- (R)-3-Hydroxytetradecanoyl-[acyl-carrier protein] + UDP-N-acetyl-alpha-D-glucosamine(2-) <=> acyl carrier protein + UDP-3-O-(3-hydroxytetradecanoyl)-N-acetylglucosamine in the cytoplasm. UDP-N-acetylglucosamine acyltransferase (EC 2.3.1.129), encoded by g.216519.CDS.819.
- Phosphoenolpyruvate + UDP-N-acetyl-alpha-D-glucosamine(2-) <=> phosphate + UDP-N-acetyl-3-O-(1-carboxyvinyl)-D-glucosamine in the cytoplasm. UDP-N-acetylglucosamine 1-carboxyvinyltransferase (EC 2.5.1.7), encoded by g.216519.CDS.3683.

Genes: g.216519.CDS.2890, g.216519.CDS.2241, g.216519.CDS.3136, g.216519.CDS.1534, g.216519.CDS.2757, g.216519.CDS.2909, g.216519.CDS.819, g.216519.CDS.3683, g.216519.CDS.3817

Subsystem: Aminosugar metabolism